# Metabolic pathways - Agrobacterium vitis VAT03-9 (part 9 of 9)
KEGG pathway avv01100
Organism: Agrobacterium vitis VAT03-9 (Prokaryotes > Bacteria > Alphaproteobacteria > Agrobacterium)
Derived from the reference map by orthology, which does not show that the pathway is active here.

Further reactions
- Nicotinamide D-ribonucleotide <=> NAD+. ATP + Nicotinamide D-ribonucleotide <=> Diphosphate + NAD+ (R00137, EC 2.7.7.18). Catalysed by nicotinate-nucleotide adenylyltransferase: nadD.
- Nicotinamide D-ribonucleotide <=> Nicotinamide. Nicotinamide D-ribonucleotide + Diphosphate <=> Nicotinamide + 5-Phospho-alpha-D-ribose 1-diphosphate (R01271, EC 2.4.2.12). Catalysed by nicotinamide phosphoribosyltransferase: pbeF (RvVAT039_17690).
- Nicotinamide D-ribonucleotide <=> Nicotinate D-ribonucleotide. Nicotinamide D-ribonucleotide + H2O <=> Nicotinate D-ribonucleotide + Ammonia (R02322, EC 3.5.1.42). Catalysed by nicotinamide-nucleotide amidase: cinA (RvVAT039_31930).
- L-Rhamnose <=> L-Rhamnulose (R02437, EC 5.3.1.14). Catalysed by L-rhamnose isomerase / sugar isomerase: RvVAT039_43630.
- Deoxycytidine <=> Deoxyuridine. Deoxycytidine + H2O <=> Deoxyuridine + Ammonia (R02485, EC 3.5.4.5). Catalysed by cytidine deaminase: cdd.
- Deoxyuridine <=> dUMP. ATP + Deoxyuridine <=> ADP + dUMP (R02099, EC 2.7.1.21). Catalysed by thymidine kinase: tdk.
- Deoxyuridine <=> dUMP. dUMP + H2O <=> Deoxyuridine + Orthophosphate (R02102, EC 3.1.3.5, 3.1.3.89). Catalysed by 5'/3'-nucleotidase: surE; 5'-nucleotidase: RvVAT039_27030; 5'-nucleotidase / UDP-sugar diphosphatase: RvVAT039_10200.
- Deoxyuridine <=> Uracil. Deoxyuridine + Orthophosphate <=> Uracil + 2-Deoxy-D-ribose 1-phosphate (R02484, EC 2.4.2.4, 2.4.2.1). Catalysed by thymidine phosphorylase: deoA; purine-nucleoside phosphorylase: deoD.
- (R)-Lactaldehyde <=> Methylglyoxal. (R)-Lactaldehyde + NAD+ <=> Methylglyoxal + NADH + H+ (R02527, EC 1.1.1.79). Catalysed by glyoxylate/hydroxypyruvate reductase: RvVAT039_18580, RvVAT039_41680.
- (R)-S-Lactoylglutathione <=> Methylglyoxal. (R)-S-Lactoylglutathione <=> Glutathione + Methylglyoxal (R02530, EC 4.4.1.5). Catalysed by lactoylglutathione lyase: gloA (RvVAT039_33170).
- beta-D-Fructose 6-phosphate <=> alpha-D-Glucose 6-phosphate. alpha-D-Glucose 6-phosphate <=> beta-D-Fructose 6-phosphate (R02740, EC 5.3.1.9). Catalysed by glucose-6-phosphate isomerase: pgi.
- 2-Deoxy-D-ribose 1-phosphate <=> 2-Deoxy-D-ribose 5-phosphate (R02749, EC 5.4.2.7). Catalysed by phosphopentomutase: deoB.
- 2-Deoxy-D-ribose 5-phosphate <=> D-Glyceraldehyde 3-phosphate. 2-Deoxy-D-ribose 5-phosphate <=> D-Glyceraldehyde 3-phosphate + Acetaldehyde (R01066, EC 4.1.2.4). Catalysed by deoxyribose-phosphate aldolase: deoC (RvVAT039_18710).
- 2-Deoxy-D-ribose 5-phosphate <=> Deoxyribose. 2-Deoxy-D-ribose 5-phosphate + ADP <=> Deoxyribose + ATP (R02750, EC 2.7.1.15). Catalysed by ribokinase: rbsK, rbsK_1, rbsK_2, rbsK_3.
- 3-Oxoacyl-[acyl-carrier protein] <=> (3R)-3-Hydroxyacyl-[acyl-carrier protein]. (3R)-3-Hydroxyacyl-[acyl-carrier protein] + NADP+ <=> 3-Oxoacyl-[acyl-carrier protein] + NADPH + H+ (R02767, EC 1.1.1.100). Catalysed by 3-oxoacyl-[acyl-carrier protein] reductase: RvVAT039_20850, RvVAT039_26510, fabG_2, RvVAT039_33800, RvVAT039_37020, RvVAT039_41800, RvVAT039_41810, RvVAT039_pl07870.
- (3R)-3-Hydroxyacyl-[acyl-carrier protein] <=> trans-2,3-Dehydroacyl-[acyl-carrier protein]. (3R)-3-Hydroxyacyl-[acyl-carrier protein] <=> trans-2,3-Dehydroacyl-[acyl-carrier protein] + H2O (R10208, EC 4.2.1.59). Catalysed by 3-hydroxyacyl-[acyl-carrier protein] dehydratase / trans-2-decenoyl-[acyl-carrier protein] isomerase: fabA; 3-hydroxyacyl-[acyl-carrier-protein] dehydratase: fabZ_1, fabZ_2.
- UDP-N-acetylmuramoyl-L-alanine <=> UDP-N-acetylmuramoyl-L-alanyl-D-glutamate. ATP + UDP-N-acetylmuramoyl-L-alanine + D-Glutamate <=> ADP + Orthophosphate + UDP-N-acetylmuramoyl-L-alanyl-D-glutamate (R02783, EC 6.3.2.9). Catalysed by UDP-N-acetylmuramoylalanine--D-glutamate ligase: murD (RvVAT039_03540).
- UDP-N-acetylmuramoyl-L-alanyl-gamma-D-glutamyl-L-lysine <=> UDPMurNAc(oyl-L-Ala-D-gamma-Glu-L-Lys-D-Ala-D-Ala). ATP + UDP-N-acetylmuramoyl-L-alanyl-gamma-D-glutamyl-L-lysine + D-Alanyl-D-alanine <=> ADP + Orthophosphate + UDPMurNAc(oyl-L-Ala-D-gamma-Glu-L-Lys-D-Ala-D-Ala) (R04573, EC 6.3.2.10). Catalysed by UDP-N-acetylmuramoyl-tripeptide--D-alanyl-D-alanine ligase: murF.
- UDPMurNAc(oyl-L-Ala-D-gamma-Glu-L-Lys-D-Ala-D-Ala) <=> MurAc(oyl-L-Ala-D-gamma-Glu-L-Lys-D-Ala-D-Ala)-diphospho-undecaprenol. UDPMurNAc(oyl-L-Ala-D-gamma-Glu-L-Lys-D-Ala-D-Ala) + di-trans,poly-cis-Undecaprenyl phosphate <=> UMP + MurAc(oyl-L-Ala-D-gamma-Glu-L-Lys-D-Ala-D-Ala)-diphospho-undecaprenol (R05629, EC 2.7.8.13). Catalysed by phospho-N-acetylmuramoyl-pentapeptide-transferase: mraY.
- MurAc(oyl-L-Ala-D-gamma-Glu-L-Lys-D-Ala-D-Ala)-diphospho-undecaprenol <=> Undecaprenyl-diphospho-N-acetylmuramoyl-(N-acetylglucosamine)-L-alanyl-gamma-D-glutamyl-L-lysyl-D-alanyl-D-alanine. MurAc(oyl-L-Ala-D-gamma-Glu-L-Lys-D-Ala-D-Ala)-diphospho-undecaprenol + UDP-N-acetyl-alpha-D-glucosamine <=> Undecaprenyl-diphospho-N-acetylmuramoyl-(N-acetylglucosamine)-L-alanyl-gamma-D-glutamyl-L-lysyl-D-alanyl-D-alanine + UDP (R05662, EC 2.4.1.227). Catalysed by UDP-N-acetylglucosamine--N-acetylmuramyl-(pentapeptide) pyrophosphoryl-undecaprenol N-acetylglucosamine transferase: murG.
- XTP <=> Xanthosine 5'-phosphate. XTP + H2O <=> Xanthosine 5'-phosphate + Diphosphate (R02720, EC 3.6.1.66). Catalysed by XTP/dITP diphosphohydrolase: RvVAT039_19770.
- 5-Hydroxyindoleacetaldehyde <=> Serotonin. Serotonin + H2O + Oxygen <=> 5-Hydroxyindoleacetaldehyde + Ammonia + Hydrogen peroxide (R02908, EC 1.4.3.4). Catalysed by monoamine oxidase: RvVAT039_03340.
- Pantetheine <=> Pantetheine 4'-phosphate. ATP + Pantetheine <=> ADP + Pantetheine 4'-phosphate (R02971, EC 2.7.1.33). Catalysed by type I pantothenate kinase: coaA.
- 3-Mercaptolactate <=> Mercaptopyruvate. 3-Mercaptolactate + NAD+ <=> Mercaptopyruvate + NADH + H+ (R03104, EC 1.1.1.27). Catalysed by L-lactate dehydrogenase: ldh.
- UDP-N-acetylmuramoyl-L-alanine <=> UDP-N-acetylmuramate. ATP + UDP-N-acetylmuramate + L-Alanine <=> ADP + Orthophosphate + UDP-N-acetylmuramoyl-L-alanine (R03193, EC 6.3.2.8). Catalysed by UDP-N-acetylmuramate--alanine ligase: murC (RvVAT039_03510).
- 4-Trimethylammoniobutanal <=> 4-Trimethylammoniobutanoate. 4-Trimethylammoniobutanal + NAD+ + H2O <=> 4-Trimethylammoniobutanoate + NADH + H+ (R03283, EC 1.2.1.3). Catalysed by aldehyde dehydrogenase (NAD+): RvVAT039_08640, RvVAT039_40130, RvVAT039_pl07130, RvVAT039_pl10670.
- 3-Hydroxyphenylacetate <=> 3,4-Dihydroxyphenylacetate. 3-Hydroxyphenylacetate + Oxygen + NADH + H+ <=> 3,4-Dihydroxyphenylacetate + NAD+ + H2O (R03299, EC 1.14.14.9). Catalysed by flavin reductase (NADH): RvVAT039_pl07090.
- 2-Carboxy-2,5-dihydro-5-oxofuran-2-acetate <=> 3-Carboxy-cis,cis-muconate (R03307, EC 5.5.1.2). Catalysed by 3-carboxy-cis,cis-muconate cycloisomerase: pcaB (RvVAT039_43060).
- 3-Carboxy-cis,cis-muconate <=> 3,4-Dihydroxybenzoate. 3,4-Dihydroxybenzoate + Oxygen <=> 3-Carboxy-cis,cis-muconate (R01631, EC 1.13.11.3). Catalysed by protocatechuate 3,4-dioxygenase, alpha subunit: pcaG (RvVAT039_43050); protocatechuate 3,4-dioxygenase, beta subunit: pcaH (RvVAT039_43040).
- 2-Carboxy-2,5-dihydro-5-oxofuran-2-acetate <=> 2-Oxo-2,3-dihydrofuran-5-acetate. 2-Carboxy-2,5-dihydro-5-oxofuran-2-acetate <=> 2-Oxo-2,3-dihydrofuran-5-acetate + CO2 (R03470, EC 4.1.1.44). Catalysed by 4-carboxymuconolactone decarboxylase: pcaC (RvVAT039_43030), RvVAT039_pl00570.
- 2',3'-Cyclic AMP <=> 3'-AMP. 2',3'-Cyclic AMP + H2O <=> 3'-AMP (R03537, EC 3.1.4.16). Catalysed by 2',3'-cyclic-nucleotide 2'-phosphodiesterase / 3'-nucleotidase: cpdB (RvVAT039_34340); 2',3'-cyclic-nucleotide 2'-phosphodiesterase: RvVAT039_09800.
- 3'-AMP <=> Adenosine. 3'-AMP + H2O <=> Adenosine + Orthophosphate (R01562, EC 3.1.3.6). Catalysed by 2',3'-cyclic-nucleotide 2'-phosphodiesterase / 3'-nucleotidase: cpdB; 5'/3'-nucleotidase: surE.
- 2',3'-Cyclic UMP <=> 3'-UMP. 2',3'-Cyclic UMP + H2O <=> 3'-UMP (R03538, EC 3.1.4.16). Catalysed by 2',3'-cyclic-nucleotide 2'-phosphodiesterase / 3'-nucleotidase: cpdB; 2',3'-cyclic-nucleotide 2'-phosphodiesterase: RvVAT039_09800.
- 3'-UMP <=> Uridine. 3'-UMP + H2O <=> Uridine + Orthophosphate (R01877, EC 3.1.3.6). Catalysed by 2',3'-cyclic-nucleotide 2'-phosphodiesterase / 3'-nucleotidase: cpdB; 5'/3'-nucleotidase: surE.
- Carbamate <=> Carbamoyl phosphate. ATP + Carbamate <=> ADP + Carbamoyl phosphate (R01395, EC 6.3.5.5). Catalysed by carbamoyl-phosphate synthase large subunit: carB; carbamoyl-phosphate synthase small subunit: carA.
- L-Selenocysteine <=> L-Alanine + Hydrogen selenide. L-Selenocysteine + Reduced acceptor <=> Hydrogen selenide + L-Alanine + Acceptor (R03599, EC 4.4.1.16). Catalysed by cysteine desulfurase / selenocysteine lyase: nifS_2 (RvVAT039_33940).
- 2-Dehydro-3-deoxy-L-fuconate <=> L-Fuconate. L-Fuconate <=> 2-Dehydro-3-deoxy-L-fuconate + H2O (R03688, EC 4.2.1.68). Catalysed by L-fuconate dehydratase: RvVAT039_35500.
- Aminoacetone <=> Methylglyoxal. Aminoacetone + H2O + Oxygen <=> Methylglyoxal + Ammonia + Hydrogen peroxide (R02529, EC 1.4.3.4). Catalysed by monoamine oxidase: RvVAT039_03340.
- Phylloquinone <=> Phylloquinol. Phylloquinone + NADH + H+ <=> Phylloquinol + NAD+ (R03816, EC 1.6.5.2). Catalysed by NAD(P)H dehydrogenase (quinone): RvVAT039_02740.
- Glutaminyl-tRNA <=> L-Glutamyl-tRNA(Gln). Glutaminyl-tRNA + L-Glutamate + Orthophosphate + ADP <=> L-Glutamyl-tRNA(Gln) + L-Glutamine + ATP + H2O (R03905, EC 6.3.5.7). Catalysed by aspartyl-tRNA(Asn)/glutamyl-tRNA(Gln) amidotransferase subunit A: gatA_2 (RvVAT039_29260), gatA_1 (RvVAT039_39910), gatA_2 (RvVAT039_41880), RvVAT039_pl00230; aspartyl-tRNA(Asn)/glutamyl-tRNA(Gln) amidotransferase subunit B: gatB (RvVAT039_29330); aspartyl-tRNA(Asn)/glutamyl-tRNA(Gln) amidotransferase subunit C: gatC (RvVAT039_29250).
- 2',3'-Cyclic CMP <=> 3'-CMP. 2',3'-Cyclic CMP + H2O <=> 3'-CMP (R03929, EC 3.1.4.16). Catalysed by 2',3'-cyclic-nucleotide 2'-phosphodiesterase / 3'-nucleotidase: cpdB; 2',3'-cyclic-nucleotide 2'-phosphodiesterase: RvVAT039_09800.
- 3'-CMP <=> Cytidine. 3'-CMP + H2O <=> Cytidine + Orthophosphate (R02370, EC 3.1.3.6). Catalysed by 2',3'-cyclic-nucleotide 2'-phosphodiesterase / 3'-nucleotidase: cpdB; 5'/3'-nucleotidase: surE.
- 3-Hydroxyisovaleryl-CoA <=> 3-Methylcrotonyl-CoA. 3-Hydroxyisovaleryl-CoA <=> 3-Methylcrotonyl-CoA + H2O (R04137, EC 4.2.1.17). Catalysed by 3-hydroxyacyl-CoA dehydrogenase / enoyl-CoA hydratase / 3-hydroxybutyryl-CoA epimerase: fadB.
- Globoside <=> alpha-D-Galactosyl-(1->4)-beta-D-galactosyl-(1->4)-beta-D-glucosyl-(1<->1)-ceramide. alpha-D-Galactosyl-(1->4)-beta-D-galactosyl-(1->4)-beta-D-glucosyl-(1<->1)-ceramide + N-Acetyl-D-galactosamine <=> Globoside + H2O (R04184, EC 3.2.1.52). Catalysed by hexosaminidase: RvVAT039_43520.
- alpha-D-Galactosyl-(1->4)-beta-D-galactosyl-(1->4)-beta-D-glucosyl-(1<->1)-ceramide <=> Lactosylceramide. alpha-D-Galactosyl-(1->4)-beta-D-galactosyl-(1->4)-beta-D-glucosyl-(1<->1)-ceramide + H2O <=> D-Galactose + Lactosylceramide (R03618, EC 3.2.1.22). Catalysed by alpha-galactosidase: RvVAT039_35370, RvVAT039_35420; alpha-galactosidase: RvVAT039_40700.
- (2S,3S)-3-Hydroxy-2-methylbutanoyl-CoA <=> 2-Methylacetoacetyl-CoA. (2S,3S)-3-Hydroxy-2-methylbutanoyl-CoA + NAD+ <=> 2-Methylacetoacetyl-CoA + NADH + H+ (R04203, EC 1.1.1.35). Catalysed by 3-hydroxyacyl-CoA dehydrogenase / enoyl-CoA hydratase / 3-hydroxybutyryl-CoA epimerase: fadB.
- (2S,3S)-3-Hydroxy-2-methylbutanoyl-CoA <=> 2-Methylbut-2-enoyl-CoA. (2S,3S)-3-Hydroxy-2-methylbutanoyl-CoA <=> 2-Methylbut-2-enoyl-CoA + H2O (R04204, EC 4.2.1.17). Catalysed by 3-hydroxyacyl-CoA dehydrogenase / enoyl-CoA hydratase / 3-hydroxybutyryl-CoA epimerase: fadB.
- 2-Methylbut-2-enoyl-CoA <=> (S)-2-Methylbutanoyl-CoA. (S)-2-Methylbutanoyl-CoA + Acceptor <=> 2-Methylbut-2-enoyl-CoA + Reduced acceptor (R03172, EC 1.3.8.7). Catalysed by acyl-CoA dehydrogenase: acd_1.
- 2-Pyrone-4,6-dicarboxylate <=> (1E)-4-Oxobut-1-ene-1,2,4-tricarboxylate. 2-Pyrone-4,6-dicarboxylate + H2O <=> (1E)-4-Oxobut-1-ene-1,2,4-tricarboxylate (R04277, EC 3.1.1.57). Catalysed by 2-pyrone-4,6-dicarboxylate lactonase: RvVAT039_pl06810.
- (1E)-4-Oxobut-1-ene-1,2,4-tricarboxylate <=> (1E,3E)-4-Hydroxybuta-1,3-diene-1,2,4-tricarboxylate (R07839, EC 5.3.2.8). Catalysed by 4-oxalomesaconate tautomerase: RvVAT039_pl06170, RvVAT039_pl06750.
- O-1-Alk-1-enyl-2-acyl-sn-glycero-3-phosphoethanolamine <=> 1-Alkenyl-2-acylglycerol. O-1-Alk-1-enyl-2-acyl-sn-glycero-3-phosphoethanolamine + H2O <=> 1-Alkenyl-2-acylglycerol + Ethanolamine phosphate (R07381, EC 3.1.4.3). Catalysed by phospholipase C: RvVAT039_10930.
- 4-Carboxy-4-hydroxy-2-oxoadipate <=> (1E)-4-Oxobut-1-ene-1,2,4-tricarboxylate. 4-Carboxy-4-hydroxy-2-oxoadipate <=> (1E)-4-Oxobut-1-ene-1,2,4-tricarboxylate + H2O (R04478, EC 4.2.1.83). Catalysed by 4-oxalmesaconate hydratase: fldW (RvVAT039_pl06800); 4-oxalomesaconate hydratase: RvVAT039_pl06140.
- N-Acetyl-D-galactosaminyl-(N-acetylneuraminyl)-D-galactosyl-D-glucosylceramide <=> GM3. N-Acetyl-D-galactosaminyl-(N-acetylneuraminyl)-D-galactosyl-D-glucosylceramide + H2O <=> GM3 + N-Acetyl-D-galactosamine (R04586, EC 3.2.1.52). Catalysed by hexosaminidase: RvVAT039_43520.
- 3-(3-Hydroxyphenyl)propanoic acid <=> 3-(2,3-Dihydroxyphenyl)propanoate. 3-(3-Hydroxyphenyl)propanoic acid + Oxygen + NADH + H+ <=> 3-(2,3-Dihydroxyphenyl)propanoate + H2O + NAD+ (R06786, EC 1.14.13.127). Catalysed by 3-(3-hydroxy-phenyl)propionate hydroxylase: mhpA.
- Phenylpropanoate <=> cis-3-(Carboxy-ethyl)-3,5-cyclo-hexadiene-1,2-diol. Phenylpropanoate + Oxygen + NADH + H+ <=> cis-3-(Carboxy-ethyl)-3,5-cyclo-hexadiene-1,2-diol + NAD+ (R06782, EC 1.14.12.19). Catalysed by 3-phenylpropionate/trans-cinnamate dioxygenase ferredoxin reductase component: RvVAT039_26790.
- 5-Hydroxyindoleacetaldehyde <=> 5-Hydroxyindoleacetate. 5-Hydroxyindoleacetaldehyde + NAD+ + H2O <=> 5-Hydroxyindoleacetate + H+ + NADH (R04903, EC 1.2.1.3). Catalysed by aldehyde dehydrogenase (NAD+): RvVAT039_08640, RvVAT039_40130, RvVAT039_pl07130, RvVAT039_pl10670.
- 5-Hydroxykynurenamine <=> 4,6-Dihydroxyquinoline. 5-Hydroxykynurenamine + H2O + Oxygen <=> 4,6-Dihydroxyquinoline + Ammonia + Hydrogen peroxide + H2O (R04908, EC 1.4.3.4). Catalysed by monoamine oxidase: RvVAT039_03340.
- L-Selenocystathionine <=> Selenohomocysteine. L-Selenocystathionine + H2O <=> Selenohomocysteine + Ammonia + Pyruvate (R04941, EC 4.4.1.13). Catalysed by cysteine-S-conjugate beta-lyase: RvVAT039_00480.
- Selenohomocysteine <=> L-Selenomethionine. Selenohomocysteine + 5-Methyltetrahydropteroyltri-L-glutamate <=> L-Selenomethionine + Tetrahydropteroyltri-L-glutamate (R09365, EC 2.1.1.13). Catalysed by 5-methyltetrahydrofolate--homocysteine methyltransferase: metH.
- L-Selenomethionine <=> Selenomethionyl-tRNA(Met). ATP + L-Selenomethionine + tRNA(Met) <=> AMP + Diphosphate + Selenomethionyl-tRNA(Met) (R04773, EC 6.1.1.10). Catalysed by methionyl-tRNA synthetase: metG (RvVAT039_32160).
- GA2 <=> Lactosylceramide. GA2 + H2O <=> Lactosylceramide + N-Acetyl-D-galactosamine (R03492, EC 3.2.1.52). Catalysed by hexosaminidase: RvVAT039_43520.
- 2',3'-Cyclic GMP <=> Guanosine 3'-phosphate. 2',3'-Cyclic GMP + H2O <=> Guanosine 3'-phosphate (R05135, EC 3.1.4.16). Catalysed by 2',3'-cyclic-nucleotide 2'-phosphodiesterase / 3'-nucleotidase: cpdB; 2',3'-cyclic-nucleotide 2'-phosphodiesterase: RvVAT039_09800.
- Guanosine 3'-phosphate <=> Guanosine. Guanosine 3'-phosphate + H2O <=> Guanosine + Orthophosphate (R02148, EC 3.1.3.6). Catalysed by 2',3'-cyclic-nucleotide 2'-phosphodiesterase / 3'-nucleotidase: cpdB; 5'/3'-nucleotidase: surE.
- trans-3-Chloroacrylic acid <=> trans-3-Chloroallyl aldehyde. trans-3-Chloroallyl aldehyde + H2O <=> trans-3-Chloroacrylic acid + 2 H+ (R05237, EC 1.2.1.3). Catalysed by aldehyde dehydrogenase (NAD+): RvVAT039_08640, RvVAT039_40130, RvVAT039_pl07130, RvVAT039_pl10670.
- trans-3-Chloroallyl aldehyde <=> trans-3-Chloro-2-propene-1-ol. trans-3-Chloro-2-propene-1-ol + NAD+ <=> trans-3-Chloroallyl aldehyde + NADH + H+ (R05233, EC 1.1.1.1). Catalysed by S-(hydroxymethyl)glutathione dehydrogenase / alcohol dehydrogenase: adhC; alcohol dehydrogenase, propanol-preferring: adhP, RvVAT039_pl10680.
- cis-3-Chloroacrylic acid <=> cis-3-Chloroallyl aldehyde. cis-3-Chloroallyl aldehyde + H2O <=> cis-3-Chloroacrylic acid + 2 H+ (R05238, EC 1.2.1.3). Catalysed by aldehyde dehydrogenase (NAD+): RvVAT039_08640, RvVAT039_40130, RvVAT039_pl07130, RvVAT039_pl10670.
- cis-3-Chloroallyl aldehyde <=> cis-3-Chloro-2-propene-1-ol. cis-3-Chloro-2-propene-1-ol + NAD+ <=> cis-3-Chloroallyl aldehyde + NADH + H+ (R05234, EC 1.1.1.1). Catalysed by S-(hydroxymethyl)glutathione dehydrogenase / alcohol dehydrogenase: adhC; alcohol dehydrogenase, propanol-preferring: adhP, RvVAT039_pl10680.
- Chloroacetic acid <=> Chloroacetaldehyde. Chloroacetaldehyde + NAD+ + H2O <=> Chloroacetic acid + NADH + H+ (R05286, EC 1.2.1.3). Catalysed by aldehyde dehydrogenase (NAD+): RvVAT039_08640, RvVAT039_40130, RvVAT039_pl07130, RvVAT039_pl10670.
- Chloroacetic acid <=> Glycolate. Chloroacetic acid + H2O <=> Glycolate + Hydrochloric acid (R05287, EC 3.8.1.2, 3.8.1.3). Catalysed by 2-haloacid dehalogenase: RvVAT039_40100; haloacetate dehalogenase: RvVAT039_pl06220.
- 2-Chloromaleylacetate <=> 2-Maleylacetate. 2-Chloromaleylacetate + NADH <=> 2-Maleylacetate + NAD+ + Cl- (R05355, EC 1.3.1.32). Catalysed by maleylacetate reductase: macA.
- cis-2-Chloro-4-carboxymethylenebut-2-en-1,4-olide <=> 2-Chloromaleylacetate. cis-2-Chloro-4-carboxymethylenebut-2-en-1,4-olide + H2O <=> 2-Chloromaleylacetate (R05511, EC 3.1.1.45). Catalysed by carboxymethylenebutenolidase: RvVAT039_40950.
- 4-Chlorophenol <=> 4-Chlorocatechol. 4-Chlorophenol + Oxygen + NADPH + H+ <=> 4-Chlorocatechol + NADP+ + H2O (R05441, EC 1.14.13.20). Catalysed by 2,4-dichlorophenol 6-monooxygenase: RvVAT039_pl00630.
- 4-Chlorocatechol <=> 5-Chloro-2-hydroxymuconic semialdehyde. 4-Chlorocatechol + Oxygen <=> 5-Chloro-2-hydroxymuconic semialdehyde (R05406, EC 1.13.11.2). Catalysed by catechol 2,3-dioxygenase: RvVAT039_25520.
- Cyanuric acid <=> 1-Carboxybiuret. Cyanuric acid + H2O <=> 1-Carboxybiuret (R12332, EC 3.5.2.15). Catalysed by cyanuric acid amidohydrolase: RvVAT039_39960.
- Biuret <=> Urea-1-carboxylate. Biuret + H2O <=> Urea-1-carboxylate + Ammonia (R05563, EC 3.5.1.84). Catalysed by biuret amidohydrolase: RvVAT039_39940, RvVAT039_39970.
- Cobalt-precorrin 3 <=> Cobalt-precorrin 4. Cobalt-precorrin 3 + S-Adenosyl-L-methionine <=> Cobalt-precorrin 4 + S-Adenosyl-L-homocysteine (R05809, EC 2.1.1.131). Catalysed by cobalt-precorrin 5A hydrolase / cobalt-factor III methyltransferase / precorrin-3B C17-methyltransferase: RvVAT039_01150.
- L-Allothreonine <=> Glycine. L-Allothreonine <=> Glycine + Acetaldehyde (R06171, EC 4.1.2.48). Catalysed by threonine aldolase: ald.
- (R,R)-Tartaric acid <=> 2-Hydroxy-3-oxosuccinate. (R,R)-Tartaric acid + NAD+ <=> 2-Hydroxy-3-oxosuccinate + NADH + H+ (R06180, EC 1.1.1.93). Catalysed by tartrate dehydrogenase/decarboxylase / D-malate dehydrogenase: ttuC.
- 4-Fluoromuconolactone <=> 2-Maleylacetate. 4-Fluoromuconolactone + H2O <=> 2-Maleylacetate + Hydrofluoric acid (R08121, EC 3.1.1.45). Catalysed by carboxymethylenebutenolidase: RvVAT039_40950.
- FADH2 <=> FAD. FADH2 + NAD+ <=> FAD + NADH + H+ (R09748, EC 1.5.1.36). Catalysed by flavin reductase (NADH): RvVAT039_pl07090; flavin-dependent trigonelline monooxygenase, reductase component: RvVAT039_42650.
- Reduced riboflavin <=> Riboflavin. Reduced riboflavin + NAD+ <=> Riboflavin + NADH + H+ (R09750, EC 1.5.1.36). Catalysed by flavin reductase (NADH): RvVAT039_pl07090.
- 1D-chiro-Inositol <=> 1-Keto-D-chiro-inositol. 1D-chiro-Inositol + NAD+ <=> 1-Keto-D-chiro-inositol + NADH + H+ (R09951, EC 1.1.1.369). Catalysed by myo-inositol 2-dehydrogenase / D-chiro-inositol 1-dehydrogenase: idhA.
- Linamarin <=> Acetone cyanohydrin. Linamarin + H2O <=> Acetone cyanohydrin + beta-D-Glucose (R10040, EC 3.2.1.21). Catalysed by beta-glucosidase: RvVAT039_17520, RvVAT039_43580; beta-glucosidase: bgl, RvVAT039_35150.
- Nitroalkane <=> Nitrite. Nitroalkane + H2O + Oxygen <=> Aldehyde + Nitrite + Hydrogen peroxide (R10388, EC 1.7.3.1). Catalysed by nitroalkane oxidase: RvVAT039_pl02080.
- Nitroalkane <=> Nitrite. Nitroalkane + H2O + Oxygen <=> Ketone + Nitrite + Hydrogen peroxide (R10389, EC 1.7.3.1). Catalysed by nitroalkane oxidase: RvVAT039_pl02080.
- 2-Dehydro-3-deoxy-L-fuconate <=> 2,4-Diketo-3-deoxy-L-fuconate. 2-Dehydro-3-deoxy-L-fuconate + NAD+ <=> 2,4-Diketo-3-deoxy-L-fuconate + NADH + H+ (R10690, EC 1.1.1.434). Catalysed by 2-dehydro-3-deoxy-L-fuconate 4-dehydrogenase: RvVAT039_40310.
- Propane-1,2-diol <=> Hydroxyacetone. Propane-1,2-diol + NAD+ <=> Hydroxyacetone + NADH + H+ (R10717, EC 1.1.1.6). Catalysed by glycerol dehydrogenase: gldA.
- (S)-2-Aminobutanoate <=> 2-Oxobutanoate. (S)-2-Aminobutanoate + 2-Oxoglutarate <=> 2-Oxobutanoate + L-Glutamate (R10991, EC 2.6.1.42). Catalysed by branched-chain amino acid aminotransferase: ilvE, RvVAT039_26530.
- (S)-2-Aminobutanoate <=> gamma-L-Glutamyl-L-2-aminobutyrate. ATP + L-Glutamate + (S)-2-Aminobutanoate <=> ADP + Orthophosphate + gamma-L-Glutamyl-L-2-aminobutyrate (R10993, EC 6.3.2.2). Catalysed by glutamate---cysteine ligase: gsh1.
- gamma-L-Glutamyl-L-2-aminobutyrate <=> Ophthalmate. ATP + gamma-L-Glutamyl-L-2-aminobutyrate + Glycine <=> ADP + Orthophosphate + Ophthalmate (R10994, EC 6.3.2.3). Catalysed by glutathione synthase: gshB.
- H. pylori KDO2-lipid IVA <=> Stearoyl-KDO2-lipid IVA. Octadecanoyl-[acyl-carrier protein] + H. pylori KDO2-lipid IVA <=> Stearoyl-KDO2-lipid IVA + Acyl-carrier protein (R12193, EC 2.3.1.-). Catalysed by Kdo2-lipid IVA lauroyltransferase/acyltransferase: RvVAT039_31270.
- Acyl-[acyl-carrier protein] <=> Acyl phosphate. Acyl-[acyl-carrier protein] + Orthophosphate <=> Acyl phosphate + Acyl-carrier protein (R12240, EC 2.3.1.274). Catalysed by phosphate acyltransferase: plsX (RvVAT039_28330).
- Daidzin <=> Daidzein. Daidzin + H2O <=> Daidzein + beta-D-Glucose (R13051, EC 3.2.1.21). Catalysed by beta-glucosidase: RvVAT039_17520, RvVAT039_43580; beta-glucosidase: bgl, RvVAT039_35150.
- Acyl-[acyl-carrier protein] + Malonyl-[acyl-carrier protein] <=> 3-Oxoacyl-[acyl-carrier protein] + CO2 + Acyl-carrier protein (R02768, EC 2.3.1.179, 2.3.1.41). Catalysed by 3-oxoacyl-[acyl-carrier-protein] synthase I: fabB; 3-oxoacyl-[acyl-carrier-protein] synthase II: RvVAT039_27580, fabF, RvVAT039_31250.

Other genes on the map
- fixN (RvVAT039_31650): cytochrome c oxidase, cbb3-type subunit I [K00404; EC 7.1.1.9]
- fixO (RvVAT039_31660): cytochrome c oxidase cbb3-type subunit II [K00405]
- fixP (RvVAT039_31680): cytochrome c oxidase cbb3-type subunit III [K00406]
- fixQ (RvVAT039_31670): cytochrome c oxidase cbb3-type subunit IV [K00407]
- fbcF3 (RvVAT039_05920): ubiquinol-cytochrome c reductase iron-sulfur subunit [K00411; EC 7.1.1.8]
- fbcB (RvVAT039_05910): ubiquinol-cytochrome c reductase cytochrome b subunit [K00412]
- fbcC (RvVAT039_05900): ubiquinol-cytochrome c reductase cytochrome c1 subunit [K00413]
- atpB (RvVAT039_22990): F-type H+-transporting ATPase subunit a [K02108]
- atpF2 (RvVAT039_23010): F-type H+-transporting ATPase subunit b [K02109]
- atpF1 (RvVAT039_23020): F-type H+-transporting ATPase subunit b [K02109]
- atpA (RvVAT039_14360): ATP synthase subunit alpha [K02111; EC 7.1.2.2, 7.2.2.1]
- atpD (RvVAT039_14340): ATP synthase subunit beta [K02112; EC 7.1.2.2, 7.2.2.1]
- atpH (RvVAT039_14370): F-type H+-transporting ATPase subunit delta [K02113]
- atpC (RvVAT039_14330): F-type H+-transporting ATPase subunit epsilon [K02114]
- atpG (RvVAT039_14350): F-type H+-transporting ATPase subunit gamma [K02115]
- ctaG (RvVAT039_23950): cytochrome c oxidase assembly protein subunit 11 [K02258]
- coxA (RvVAT039_23920): cytochrome c oxidase subunit 1 [K02274; EC 7.1.1.9]
- RvVAT039_23910: cytochrome c oxidase subunit 2 [K02275; EC 7.1.1.9]
- RvVAT039_23960: cytochrome B562 [K02276; EC 7.1.1.9]
- cyoC (RvVAT039_43220): cytochrome o ubiquinol oxidase subunit III [K02299]
- cyoD (RvVAT039_43210): cytochrome o ubiquinol oxidase subunit IV [K02300]
- RvVAT039_12590: transporter [K02431; EC 5.1.3.29]
- RvVAT039_42740: RbsD or FucU transporter [K02431; EC 5.1.3.29]
- RvVAT039_pl05350: hypothetical protein [K02431; EC 5.1.3.29]
- RvVAT039_pl05400: transporter [K02431; EC 5.1.3.29]
- pbpB1 (RvVAT039_03580): cell division protein [K03587; EC 3.4.16.4]
- pbpB (RvVAT039_pl12570): penicillin-binding protein [K03587; EC 3.4.16.4]
- mtgA (RvVAT039_16160): monofunctional biosynthetic peptidoglycan transglycosylase [K03814; EC 2.4.99.28]
- ndh (RvVAT039_22660): NADH dehydrogenase [K03885; EC 1.6.5.9]
- pbpC_2 (RvVAT039_19010): penicillin-binding protein [K05366; EC 2.4.99.28, 3.4.16.4]
- RvVAT039_25970: penicillin-binding protein 1A [K05366; EC 2.4.99.28, 3.4.16.4]
- mrcA1 (RvVAT039_29470): penicillin-binding protein 1A [K05366; EC 2.4.99.28, 3.4.16.4]
- pbpC_1 (RvVAT039_11880): penicillin-binding protein 1C [K05367; EC 2.4.99.28]
- RvVAT039_23840: peptidase M15 [K07258; EC 3.4.16.4]
- RvVAT039_32120: D-alanyl-D-alanine carboxypeptidase [K07258; EC 3.4.16.4]
- cycM (RvVAT039_17490): cytochrome c [K08738]
- gcvT (RvVAT039_39160): glycine cleavage system protein T [K15066; EC 2.1.1.341]
- RvVAT039_04060: mannose-6-phosphate isomerase [K18479; EC 5.3.1.31]

Modules complete in this genome
- Valine/isoleucine biosynthesis, pyruvate => valine / 2-oxobutanoate => isoleucine (M00019)
- Serine biosynthesis, glycerate-3P => serine (M00020)
- Cysteine biosynthesis, serine => cysteine (M00021)
- Shikimate pathway, phosphoenolpyruvate + erythrose-4P => chorismate (M00022)
- Tryptophan biosynthesis, chorismate => tryptophan (M00023)
- Phenylalanine biosynthesis, chorismate => phenylpyruvate => phenylalanine (M00024)
- Tetrahydrofolate biosynthesis, GTP => THF (M00126)
- Histidine biosynthesis, PRPP => histidine (M00026)
- Ornithine biosynthesis, glutamate => ornithine (M00028)
- Pyrimidine degradation, uracil => beta-alanine, thymine => 3-aminoisobutanoate (M00046)
- De novo purine biosynthesis, PRPP + glutamine => IMP (M00048)
- Adenine ribonucleotide biosynthesis, IMP => ADP,ATP (M00049)
- Guanine ribonucleotide biosynthesis, IMP => GDP,GTP (M00050)
- Pyrimidine ribonucleotide biosynthesis, UMP => UDP/UTP,CDP/CTP (M00052)
- Cytochrome c oxidase, cbb3-type (M00156)
- Polyamine biosynthesis, arginine => ornithine => putrescine (M00134)
- Deoxyribonucleotide biosynthesis, ADP/GDP/CDP/UDP => dATP/dGTP/dCTP/dUTP (M00053)
- Tyrosine biosynthesis, chorismate => arogenate => tyrosine (M00040)
- beta-Oxidation, acyl-CoA synthesis (M00086)
- Glucuronate degradation, glucuronate => pyruvate + glyceraldehyde-3P (M00061)
- C1-unit interconversion, prokaryotes (M00140)
- Histidine degradation, histidine => N-formiminoglutamate => glutamate (M00045)
- NADH:quinone oxidoreductase, prokaryotes (M00144)
- Succinate dehydrogenase, prokaryotes (M00149)
- Citrate cycle, first carbon oxidation, oxaloacetate => 2-oxoglutarate (M00010)
- Citrate cycle, second carbon oxidation, 2-oxoglutarate => oxaloacetate (M00011)
- Glyoxylate cycle (M00012)
- Glycolysis, core module involving three-carbon compounds (M00002)
- Pentose phosphate pathway (Pentose phosphate cycle) (M00004)
- PRPP biosynthesis, ribose-5P => PRPP (M00005)
- Pentose phosphate pathway, oxidative phase, glucose-6P => ribulose-5P (M00006)
- NAD biosynthesis, aspartate => quinolinate => NAD (M00115)
- Glutathione biosynthesis, glutamate => glutathione (M00118)
- Pentose phosphate pathway, non-oxidative phase, fructose-6P => ribose-5P (M00007)
- Entner-Doudoroff pathway, glucose-6P => glyceraldehyde-3P + pyruvate (M00008)
- Proline biosynthesis, glutamate => proline (M00015)
- Lysine biosynthesis, succinyl-DAP pathway, aspartate => lysine (M00016)
- Threonine biosynthesis, aspartate => homoserine => threonine (M00018)
- Coenzyme A biosynthesis, pantothenate => CoA (M00120)
- Propanoyl-CoA metabolism, propanoyl-CoA => succinyl-CoA (M00741)
- Cytochrome bc1 complex respiratory unit (M00151)
- Cytochrome c oxidase, prokaryotes (M00155)
- UDP-Glc biosynthesis, Glc => UDP-Glc (M00549)
- Betaine biosynthesis, choline => betaine (M00555)
- Glycine cleavage system (M00621)
- Cytochrome o ubiquinol oxidase (M00417)
- Assimilatory nitrate reduction, nitrate => ammonia (M00531)
- Trehalose biosynthesis, D-glucose-1P => trehalose (M00565)
- Isoleucine biosynthesis, threonine => 2-oxobutanoate => isoleucine (M00570)
- F-type ATPase, prokaryotes and chloroplasts (M00157)
- Leucine biosynthesis, 2-oxoisovalerate => 2-oxoisocaproate (M00432)
- Fatty acid biosynthesis, initiation (M00082)
- Fatty acid biosynthesis, elongation (M00083)
- Pyruvate oxidation, pyruvate => acetyl-CoA (M00307)
- Phosphatidylcholine (PC) biosynthesis, PE => PC (M00091)
- Phosphatidylethanolamine (PE) biosynthesis, PA => PS => PE (M00093)
- CAM (Crassulacean acid metabolism), light (M00169)
- Arginine biosynthesis, ornithine => arginine (M00844)
- Glycogen degradation, glycogen => glucose-6P (M00855)
- dTDP-L-Rha biosynthesis, Glc-1P => dTDP-L-Rha (M00793)
- Glycogen biosynthesis, glucose-1P => glycogen/starch (M00854)
- Lipoic acid biosynthesis, plants and bacteria, octanoyl-ACP => dihydrolipoyl-E2/H (M00881)
- Molybdenum cofactor biosynthesis, GTP => molybdenum cofactor (M00880)
- Pyrimidine deoxyribonucleotide biosynthesis, UDP => dTTP (M00938)
- Betaine degradation, bacteria, betaine => pyruvate (M00975)
- Proline degradation, proline => glutamate (M00970)
- Guanine ribonucleotide degradation, GMP => Urate (M00959)
- UDP-GlcNAc biosynthesis, prokaryotes, Fru-6P => UDP-GlcNAc (M00909)
- Adenine ribonucleotide degradation, AMP => Urate (M00958)
- UDP-MurNAc biosynthesis, Fru-6P => UDP-MurNAc (M00995)
- PreQ1 biosynthesis, GTP => 7-Aminomethyl-7-deazaguanine (M00988)
- UDP-GlcA/GalA biosynthesis, UDP-Glc => UDP-GlcA => UDP-GalA (M00999)
- UDP-Galf biosynthesis, UDP-Glc => UDP-Galf (M01004)

Related pathways
- Glycolysis / Gluconeogenesis; Citrate cycle (TCA cycle); Pentose phosphate pathway; Pentose and glucuronate interconversions; Fructose and mannose metabolism; Galactose metabolism; Ascorbate and aldarate metabolism; Fatty acid biosynthesis; Fatty acid degradation; Ubiquinone and other terpenoid-quinone biosynthesis; Oxidative phosphorylation; Arginine biosynthesis; Purine metabolism; Pyrimidine metabolism; Alanine, aspartate and glutamate metabolism; Glycine, serine and threonine metabolism; Monobactam biosynthesis; Cysteine and methionine metabolism; Valine, leucine and isoleucine degradation; Valine, leucine and isoleucine biosynthesis; Lysine biosynthesis; Lysine degradation; Arginine and proline metabolism; Carbapenem biosynthesis; Histidine metabolism; Tyrosine metabolism; Phenylalanine metabolism; Chlorocyclohexane and chlorobenzene degradation; Benzoate degradation; Fluorobenzoate degradation; Tryptophan metabolism; Phenylalanine, tyrosine and tryptophan biosynthesis; Novobiocin biosynthesis; beta-Alanine metabolism; Taurine and hypotaurine metabolism; Phosphonate and phosphinate metabolism; Selenocompound metabolism; Cyanoamino acid metabolism; D-Amino acid metabolism; Glutathione metabolism; Starch and sucrose metabolism; Other glycan degradation; Amino sugar and nucleotide sugar metabolism; Streptomycin biosynthesis; Polyketide sugar unit biosynthesis; Acarbose and validamycin biosynthesis; Lipopolysaccharide biosynthesis; O-Antigen nucleotide sugar biosynthesis; Exopolysaccharide biosynthesis; Peptidoglycan biosynthesis; Teichoic acid biosynthesis; Glycerolipid metabolism; Inositol phosphate metabolism; Glycerophospholipid metabolism; Sphingolipid metabolism; Pyruvate metabolism; Xylene degradation; Toluene degradation; Chloroalkane and chloroalkene degradation; Naphthalene degradation; Aminobenzoate degradation; Glyoxylate and dicarboxylate metabolism; Nitrotoluene degradation; Propanoate metabolism; Styrene degradation; Butanoate metabolism; C5-Branched dibasic acid metabolism; One carbon pool by folate; Methane metabolism; Carbon fixation by Calvin cycle; Other carbon fixation pathways; Thiamine metabolism; Riboflavin metabolism; Vitamin B6 metabolism; Nicotinate and nicotinamide metabolism; Pantothenate and CoA biosynthesis; Biotin metabolism; Lipoic acid metabolism; Folate biosynthesis; Atrazine degradation; Porphyrin metabolism; Terpenoid backbone biosynthesis; Carotenoid biosynthesis; Pinene, camphor and geraniol degradation; Nitrogen metabolism; Sulfur metabolism; Caprolactam degradation; Degradation of flavonoids; Biosynthesis of various alkaloids; Biosynthesis of various other secondary metabolites; Biosynthesis of various plant secondary metabolites; Biosynthesis of unsaturated fatty acids; Biosynthesis of siderophore group nonribosomal peptides
